Pyruvate metabolism in Ruminococcaceae bacterium UBA6392
Subsystem of 1952413.0 (lanl/friendlyNets), a genome-scale metabolic model of Ruminococcaceae bacterium UBA6392. It holds 3 reactions and 5 genes.
The model file names no subsystems; reactions are grouped by the subsystem or pathway that their identifiers have in BiGG, VMH, KEGG or MetaCyc, so a group may be only a fragment of its pathway.

1. oxaloacetate carboxy-lyase (pyruvate-forming) (rxn00162_c0), EC 1.1.1.38, 1.1.1.40, 4.1.1.112
   Oxaloacetate + H+ => CO2 + Pyruvate  (cytosol)
   Genes: MCX7657287.1 or MCX7657864.1

2. ATP:pyruvate,phosphate phosphotransferase (rxn00151_c0), EC 2.7.9.1
   ATP + Phosphate + Pyruvate => PPi + AMP + Phosphoenolpyruvate + 2 H+  (cytosol)
   Genes: MCX7657676.1 or MCX7657551.1

3. (S)-Malate:NADP+ oxidoreductase(oxaloacetate-decarboxylating) (rxn00161_c0), EC 1.1.1.40
   NADP + L-Malate => NADPH + CO2 + Pyruvate  (cytosol)
   Genes: MCX7657798.1